One subsystem of 1896977.0 (lanl/friendlyNets), a genome-scale metabolic model of Clostridium sp. 26_21: 6 reactions and 4 genes.
The model file names no subsystems; reactions are grouped by the subsystem or pathway that their identifiers have in BiGG, VMH, KEGG or MetaCyc, so a group may be only a fragment of its pathway.

1. UDP-N-acetylmuramoyl-L-alanyl-D-glutamyl-L-lysine:alanyl-D-alanine, EC 6.3.2.10
   Ala-Ala + UDP-N-acetylmuramoyl-L-alanyl-gamma-D-glutamyl-L-lysine + ATP => ADP + Phosphate + H+ + UDPMurAc(oyl-L-Ala-D-gamma-Glu-L-Lys-D-Ala-D-Ala)  (cytosol)
   Genes: OKZ57205.1

2. UDPMurAc(oyl-L-Ala-D-gamma-Glu-L-Lys-D-Ala-D-Ala):undecaprenyl-phosphate phospho-N-acetylmuramoyl-pentapeptide-transferase, EC 2.7.8.13
   Undecaprenylphosphate + UDPMurAc(oyl-L-Ala-D-gamma-Glu-L-Lys-D-Ala-D-Ala) <=> MurAc(oyl-L-Ala-D-gamma-Glu-L-Lys-D-Ala-D-Ala)-diphospho- undecaprenol + UMP  (cytosol)
   Genes: OKZ57933.1

3. UDP-N-acetylmuramoyl-L-alanyl-gamma-D-glutamyl-meso-2,6-diaminopimeloyl-D-alanyl-D-alanine:undecaprenyl-phosphate phospho-N-acetylmuramoyl-pentapeptide-transferase, EC 2.7.8.13
   UDP-N-acetylmuramoyl-L-alanyl-D-glutamyl-6-carboxy-L-lysyl-D-alanyl- D-alanine + Undecaprenylphosphate <=> UMP + Undecaprenyl-diphospho-N-acetylmuramoyl-L-alanyl-D-glutamyl-meso-2-6-diaminopimeloyl-D-alanyl-D-alanine  (cytosol)
   Genes: OKZ57933.1

4. UDP-N-acetyl-D-glucosamine:undecaprenyl-diphospho-N-acetylmuramoyl-L-alanyl-gamma-D-glutamyl-meso-2,6-diaminopimeloyl-D-alanyl-D-alanine 4-beta-N-acetylglucosaminlytransferase, EC 2.4.1.227
   UDP-N-acetylglucosamine + Undecaprenyl-diphospho-N-acetylmuramoyl-L-alanyl-D-glutamyl-meso-2-6-diaminopimeloyl-D-alanyl-D-alanine <=> UDP + Undecaprenyl-diphospho-N-acetylmuramoyl--N-acetylglucosamine-L-ala-D-glu-meso-2-6-diaminopimeloyl-D-ala-D-ala  (cytosol)
   Genes: OKZ57924.1

5. UDP-N-acetyl-D-glucosamine:N-acetyl-alpha-D-muramyl(oyl-L-Ala-gamma-D-Glu-L-Lys-D-Ala-D-Ala)-diphosphoundecaprenol 4-beta-N-acetylglucosaminlytransferase, EC 2.4.1.227
   UDP-N-acetylglucosamine + MurAc(oyl-L-Ala-D-gamma-Glu-L-Lys-D-Ala-D-Ala)-diphospho- undecaprenol <=> Undecaprenyl-diphospho-N-acetylmuramoyl-(N-acetylglucosamine)-L-alanyl-gamma-D-glutamyl-L-lysyl-D-alanyl-D-alanine + UDP  (cytosol)
   Genes: OKZ57924.1

6. Undecaprenyl-diphosphate phosphohydrolase, EC 3.6.1.27
   H2O + Bactoprenyl diphosphate => Phosphate + 2 H+ + Undecaprenylphosphate  (cytosol)
   Genes: OKZ57712.1

Genes: OKZ57924.1, OKZ57933.1, OKZ57205.1, OKZ57712.1

Subsystem: Peptidoglycan biosynthesis